NL_bin_6_pep (JianfengLiu1/Biohydrogen_GEMs_iMeta): Purine and Pyrimidine Biosynthesis
Organism: an organism or community that the file does not name
21 reactions and 18 genes.
The model file names no subsystems; reactions are grouped by the subsystem or pathway that their identifiers have in BiGG, VMH, KEGG or MetaCyc, so a group may be only a fragment of its pathway.

1. Adenylosuccinate synthase, EC 6.3.4.4
   L-Aspartate + GTP + IMP → N6-(1,2-Dicarboxyethyl)-AMP + GDP + 2 H+ + Phosphate  (cytosol)
   Genes: NL_bin_6_GM000142

2. Adenylsuccinate lyase, EC 4.3.2.2
   N6-(1,2-Dicarboxyethyl)-AMP ⇌ AMP + Fumarate  (cytosol)
   Genes: NL_bin_6_GM001424

3. Adenylosuccinate lyase, EC 4.3.2.2
   (S)-2-[5-Amino-1-(5-phospho-D-ribosyl)imidazole-4-carboxamido]succinate ⇌ 5-Amino-1-(5-Phospho-D-ribosyl)imidazole-4-carboxamide + Fumarate  (cytosol)
   Genes: NL_bin_6_GM001424

4. Phosphoribosylaminoimidazolecarboxamide formyltransferase, EC 2.1.2.3
   10-Formyltetrahydrofolate + 5-Amino-1-(5-Phospho-D-ribosyl)imidazole-4-carboxamide ⇌ 5-Formamido-1-(5-phospho-D-ribosyl)imidazole-4-carboxamide + 5,6,7,8-Tetrahydrofolate  (cytosol)
   Genes: NL_bin_6_GM000998

5. IMP cyclohydrolase, EC 2.1.2.3, 3.5.4.10
   H2O + IMP ⇌ 5-Formamido-1-(5-phospho-D-ribosyl)imidazole-4-carboxamide  (cytosol)
   Genes: NL_bin_6_GM000998

6. Phosphoribosylglycinamide formyltransferase, EC 2.1.2.2
   10-Formyltetrahydrofolate + N1-(5-Phospho-D-ribosyl)glycinamide ⇌ N2-Formyl-N1-(5-phospho-D-ribosyl)glycinamide + H+ + 5,6,7,8-Tetrahydrofolate  (cytosol)
   Genes: NL_bin_6_GM001023

7. Phosphoribosylformylglycinamidine synthase, EC 6.3.5.3
   ATP + N2-Formyl-N1-(5-phospho-D-ribosyl)glycinamide + L-Glutamine + H2O → ADP + 2-(Formamido)-N1-(5-phospho-D-ribosyl)acetamidine + L-Glutamate + 2 H+ + Phosphate  (cytosol)
   Genes: NL_bin_6_GM000669 and NL_bin_6_GM001557

8. Phosphoribosylaminoimidazole synthase, EC 6.3.3.1
   ATP + 2-(Formamido)-N1-(5-phospho-D-ribosyl)acetamidine → ADP + 5-amino-1-(5-phospho-D-ribosyl)imidazole + H+ + Phosphate  (cytosol)
   Genes: NL_bin_6_GM001161

9. Aspartate carbamoyltransferase, EC 2.1.3.2
   L-Aspartate + Carbamoyl phosphate → N-Carbamoyl-L-aspartate + H+ + Phosphate  (cytosol)
   Genes: NL_bin_6_GM000658

10. Dihydroorotase, EC 3.5.2.3
   (S)-Dihydroorotate + H2O ⇌ N-Carbamoyl-L-aspartate + H+  (cytosol)

11. CTP synthase (glutamine), EC 6.3.4.2
   ATP + L-Glutamine + H2O + UTP → ADP + CTP + L-Glutamate + 2 H+ + Phosphate  (cytosol)
   Genes: NL_bin_6_GM001192

12. Dihydroorotic acid (menaquinone-8)
   (S)-Dihydroorotate + Menaquinone 8 → Menaquinol 8 + Orotate  (cytosol)
   Genes: NL_bin_6_GM000281 and NL_bin_6_GM000282

13. Orotate phosphoribosyltransferase, EC 2.4.2.10
   Orotidine 5'-phosphate + Diphosphate ⇌ Orotate + 5-Phospho-alpha-D-ribose 1-diphosphate  (cytosol)
   Genes: NL_bin_6_GM000980

14. Glutamine phosphoribosyldiphosphate amidotransferase, EC 2.4.2.14
   L-Glutamine + H2O + 5-Phospho-alpha-D-ribose 1-diphosphate → L-Glutamate + Diphosphate + 5-Phospho-beta-D-ribosylamine  (cytosol)
   Genes: NL_bin_6_GM000223

15. Dihydoorotic acid dehydrogenase  irreversible, EC 1.3.99.11
   (S)-Dihydroorotate + O2 → Hydrogen peroxide + Orotate  (cytosol)
   Genes: NL_bin_6_GM000281 and NL_bin_6_GM000282

16. GMP synthase, EC 6.3.5.2
   ATP + Ammonium + Xanthosine 5'-phosphate → AMP + GMP + 2 H+ + Diphosphate  (cytosol)
   Genes: NL_bin_6_GM000963

17. Guanylate kinase  GMPdATP, EC 2.7.4.8
   DATP + GMP ⇌ DADP + GDP  (cytosol)
   Genes: NL_bin_6_GM000413

18. GMP synthase, EC 6.3.5.2
   ATP + L-Glutamine + H2O + Xanthosine 5'-phosphate → AMP + L-Glutamate + GMP + 2 H+ + Diphosphate  (cytosol)
   Genes: NL_bin_6_GM000963

19. Orotidine-5'-phosphate decarboxylase, EC 4.1.1.23
   H+ + Orotidine 5'-phosphate → CO2 + UMP  (cytosol)

20. Phosphoribosylaminoimidazolesuccinocarboxamide synthase, EC 6.3.2.6
   5-amino-1-(5-phospho-D-ribosyl)imidazole-4-carboxylate + L-Aspartate + ATP → (S)-2-[5-Amino-1-(5-phospho-D-ribosyl)imidazole-4-carboxamido]succinate + ADP + H+ + Phosphate  (cytosol)
   Genes: NL_bin_6_GM000569

21. YUMP synthetase
   Alpha-D-Ribose 5-phosphate + Uracil ⇌ H2O + Pseudouridine 5 phosphate  (cytosol)
   Genes: NL_bin_6_GM000181 or NL_bin_6_GM001111

Genes: NL_bin_6_GM001424, NL_bin_6_GM000142, NL_bin_6_GM000998, NL_bin_6_GM000658, NL_bin_6_GM001192, NL_bin_6_GM000281, NL_bin_6_GM000282, NL_bin_6_GM001023, NL_bin_6_GM000413, NL_bin_6_GM000223, NL_bin_6_GM000963, NL_bin_6_GM000980, NL_bin_6_GM001161, NL_bin_6_GM000569, NL_bin_6_GM000669, NL_bin_6_GM001557, NL_bin_6_GM000181, NL_bin_6_GM001111